# 2-Oxocarboxylic acid metabolism - Xiphophorus hellerii (green swordtail)
KEGG pathway xhe01210
Organism: Xiphophorus hellerii (green swordtail) (Eukaryotes > Animals > Fishes > other Teleostei)
Derived from the reference map by orthology, which does not show that the pathway is active here.
Class: Pathway map

2-Oxocarboxylic acids, also called 2-oxo acids and alpha-keto acids, are the most elementary set of metabolites that includes pyruvate (2-oxopropanoate), 2-oxobutanoate, oxaloacetate (2-oxosuccinate) and 2-oxoglutarate. This diagram illustrates the architecture of chain extension and modification reaction modules for 2-oxocarboxylic acids. The chain extension module RM001 is a tricarboxylic pathway where acetyl-CoA derived carbon is used to extend the chain length by one. The chain modification modules RM002 (including RM032) and RM033, together with a reductive amination step (RC00006 or RC00036), generate basic and branched-chain amino acids, respectively. The modification module RM030 is used in the biosynthesis of glucosinolates, a class of plant secondary metabolites, for conversion to oxime followed by addition of thio-glucose moiety. Furthermore, the chain extension from 2-oxoadipate to 2-oxosuberate is followed by coenzyme B biosynthesis in methonogenic archaea.

## Citrate cycle, first carbon oxidation, oxaloacetate => 2-oxoglutarate (module M00010, complete in this genome)
1. Oxaloacetate + Acetyl-CoA => Citrate. Citrate + CoA <=> Acetyl-CoA + H2O + Oxaloacetate (R00351, EC 2.3.3.1). Catalysed by citrate synthase: cs (116715634).
2. Citrate => Isocitrate. Citrate <=> cis-Aconitate + H2O (R01325, EC 4.2.1.3). Catalysed by aconitate hydratase: aco2 (116726820), aco1 (116732760), 116735905. Then: Isocitrate <=> cis-Aconitate + H2O (R01900, EC 4.2.1.3). Catalysed by aconitate hydratase: aco2, aco1, 116735905. Alternatively: Citrate <=> Isocitrate (R01324, EC 4.2.1.3). Catalysed by aconitate hydratase: aco2, aco1, 116735905.
3. Isocitrate => 2-Oxoglutarate. Isocitrate + NADP+ <=> Oxalosuccinate + NADPH + H+ (R01899, EC 1.1.1.42). Catalysed by isocitrate dehydrogenase: 116718497, idh1 (116723247), idh2 (116732764). Then: Oxalosuccinate <=> 2-Oxoglutarate + CO2 (R00268, EC 1.1.1.42). Catalysed by isocitrate dehydrogenase: 116718497, idh1, idh2. Alternatively: Isocitrate + NADP+ <=> 2-Oxoglutarate + CO2 + NADPH + H+ (R00267, EC 1.1.1.42). Catalysed by isocitrate dehydrogenase: 116718497, idh1, idh2. Alternatively: Isocitrate + NAD+ <=> 2-Oxoglutarate + CO2 + NADH + H+ (R00709, EC 1.1.1.41). Catalysed by isocitrate dehydrogenase (NAD+): idh3b (116711082), idh3a (116718135), idh3g (116726983).

## Further reactions
- 3-Methyl-2-oxobutanoic acid <=> L-Valine. L-Valine + 2-Oxoglutarate <=> 3-Methyl-2-oxobutanoic acid + L-Glutamate (R01214, EC 2.6.1.42). Catalysed by branched-chain amino acid aminotransferase: bcat2 (116735956), bcat1 (116736735).
- (S)-3-Methyl-2-oxopentanoic acid <=> L-Isoleucine. L-Isoleucine + 2-Oxoglutarate <=> (S)-3-Methyl-2-oxopentanoic acid + L-Glutamate (R02199, EC 2.6.1.42). Catalysed by branched-chain amino acid aminotransferase: bcat2, bcat1.
- L-Glutamate => N-Acetyl-L-glutamate. Acetyl-CoA + L-Glutamate <=> CoA + N-Acetyl-L-glutamate (R00259, EC 2.3.1.1). Catalysed by N-acetylglutamate synthase: nags (116736266).
- N-Acetylornithine => L-Ornithine. N-Acetylornithine + H2O <=> Acetate + L-Ornithine (R00669, EC 3.5.1.14). Catalysed by aminoacylase: 116710200.
- 2-Oxoglutarate <=> L-Glutamate. L-Alanine + 2-Oxoglutarate <=> Pyruvate + L-Glutamate (R00258, EC 2.6.1.2). Catalysed by alanine transaminase: si:ch211-217a12.1 (116711774), gpt (116721727), 116722217, 116725879, 116726536, 116726537.
- Links 2-Oxoglutarate + L-Phenylalanine and L-Glutamate + Phenylpyruvate. L-Phenylalanine + 2-Oxoglutarate <=> Phenylpyruvate + L-Glutamate (R00694, EC 2.6.1.1). Catalysed by aspartate aminotransferase, cytoplasmic: got1 (116713456), 116720250; aspartate aminotransferase, mitochondrial: got2b (116718618).
- Links 2-Oxoglutarate + L-Tyrosine and L-Glutamate + 3-(4-Hydroxyphenyl)pyruvate. L-Tyrosine + 2-Oxoglutarate <=> 3-(4-Hydroxyphenyl)pyruvate + L-Glutamate (R00734, EC 2.6.1.1). Catalysed by aspartate aminotransferase, cytoplasmic: got1, 116720250; aspartate aminotransferase, mitochondrial: got2b.
- 2-Oxoglutarate => Succinyl-CoA. 2-Oxoglutarate + CoA + NAD+ <=> Succinyl-CoA + CO2 + NADH + H+ (R08549, EC 1.2.1.105). Catalysed by 2-oxoglutarate dehydrogenase E1 component: ogdhb (116724784), ogdha (116729437); dihydrolipoyl dehydrogenase: dld (116709336); 2-oxoglutarate dehydrogenase E2 component (dihydrolipoamide succinyltransferase): dlst (116709286), 116734134.
- 2-Oxoadipate => Glutaryl-CoA. 2-Oxoadipate + CoA + NAD+ <=> Glutaryl-CoA + CO2 + NADH + H+ (R01933, EC 1.2.1.-). Catalysed by dihydrolipoyl dehydrogenase: dld; 2-oxoglutarate dehydrogenase E2 component (dihydrolipoamide succinyltransferase): dlst, 116734134; 2-oxoadipate dehydrogenase E1 component: dhtkd1 (116735793).
- 2-Oxoadipate <=> L-2-Aminoadipate. L-2-Aminoadipate + 2-Oxoglutarate <=> 2-Oxoadipate + L-Glutamate (R01939, EC 2.6.1.39). Catalysed by kynurenine/2-aminoadipate aminotransferase: aadat (116732287).
- Pyruvate => Acetyl-CoA. Pyruvate + CoA + NAD+ <=> Acetyl-CoA + CO2 + NADH + H+ (R00209, EC 1.2.1.104). Catalysed by pyruvate dehydrogenase E1 component subunit alpha: pdha1b (116712142), pdha1a (116728364); pyruvate dehydrogenase E1 component subunit beta: pdhb (116710263); dihydrolipoyl dehydrogenase: dld; pyruvate dehydrogenase E2 component (dihydrolipoyllysine-residue acetyltransferase): dlat (116728527).
- 3-Methyl-2-oxobutanoic acid => 2-Methylpropanoyl-CoA. 3-Methyl-2-oxobutanoic acid + CoA + NAD+ <=> 2-Methylpropanoyl-CoA + CO2 + NADH + H+ (R01210, EC 1.2.1.25). Catalysed by 2-oxoisovalerate dehydrogenase E1 component subunit alpha: 116708097, 116716574; 2-oxoisovalerate dehydrogenase E1 component subunit beta: bckdhb (116717245); dihydrolipoyl dehydrogenase: dld; 2-oxoisovalerate dehydrogenase E2 component (dihydrolipoyl transacylase): dbt (116725624).
- 2-Oxobutanoate <=> (S)-2-Aminobutanoate. (S)-2-Aminobutanoate + 2-Oxoglutarate <=> 2-Oxobutanoate + L-Glutamate (R10991, EC 2.6.1.42). Catalysed by branched-chain amino acid aminotransferase: bcat2, bcat1.
- 2-Oxobutanoate <=> (S)-2-Aminobutanoate. L-Alanine + 2-Oxobutanoate <=> Pyruvate + (S)-2-Aminobutanoate (R10992, EC 2.6.1.44). Catalysed by alanine-glyoxylate transaminase / (R)-3-amino-2-methylpropionate-pyruvate transaminase: agxt2 (116724194).
- (S)-3-Methyl-2-oxopentanoic acid => (S)-2-Methylbutanoyl-CoA. (S)-3-Methyl-2-oxopentanoic acid + CoA + NAD+ <=> (S)-2-Methylbutanoyl-CoA + CO2 + NADH + H+ (R03171, EC 1.2.1.25). Catalysed by 2-oxoisovalerate dehydrogenase E1 component subunit alpha: 116708097, 116716574; 2-oxoisovalerate dehydrogenase E1 component subunit beta: bckdhb; dihydrolipoyl dehydrogenase: dld; 2-oxoisovalerate dehydrogenase E2 component (dihydrolipoyl transacylase): dbt.
- Oxaloacetate <=> L-Aspartate. L-Aspartate + 2-Oxoglutarate <=> Oxaloacetate + L-Glutamate (R00355, EC 2.6.1.1). Catalysed by aspartate aminotransferase, cytoplasmic: got1, 116720250; aspartate aminotransferase, mitochondrial: got2b.
- 4-Methyl-2-oxopentanoate <=> L-Leucine. L-Leucine + 2-Oxoglutarate <=> 4-Methyl-2-oxopentanoate + L-Glutamate (R01090, EC 2.6.1.42). Catalysed by branched-chain amino acid aminotransferase: bcat2, bcat1.
- 4-Methyl-2-oxopentanoate => 3-Methylbutanoyl-CoA. 4-Methyl-2-oxopentanoate + CoA + NAD+ <=> 3-Methylbutanoyl-CoA + CO2 + NADH + H+ (R01651, EC 1.2.1.25). Catalysed by 2-oxoisovalerate dehydrogenase E1 component subunit alpha: 116708097, 116716574; 2-oxoisovalerate dehydrogenase E1 component subunit beta: bckdhb; dihydrolipoyl dehydrogenase: dld; 2-oxoisovalerate dehydrogenase E2 component (dihydrolipoyl transacylase): dbt.
- L-Alanine <=> Pyruvate. L-Alanine + Glyoxylate <=> Pyruvate + Glycine (R00369, EC 2.6.1.44). Catalysed by alanine-glyoxylate transaminase / (R)-3-amino-2-methylpropionate-pyruvate transaminase: agxt2; alanine-glyoxylate transaminase / serine-glyoxylate transaminase / serine-pyruvate transaminase: agxtb (116721546), agxta (116726225).
- Links 2-Oxo-5-methylthiopentanoic acid and Homomethionine. 2-Oxo-5-methylthiopentanoic acid + L-Amino acid <=> Homomethionine + 2-Oxo acid (R08622, EC 2.6.1.-). Catalysed by branched-chain amino acid aminotransferase: bcat2, bcat1.
- Links 2-Oxo-6-methylthiohexanoic acid and Dihomomethionine. 2-Oxo-6-methylthiohexanoic acid + L-Amino acid <=> Dihomomethionine + 2-Oxo acid (R08626, EC 2.6.1.-). Catalysed by branched-chain amino acid aminotransferase: bcat2, bcat1.

## Modules complete in this genome
- Lysine degradation, lysine => saccharopine => acetoacetyl-CoA (M00032)
- Citrate cycle, first carbon oxidation, oxaloacetate => 2-oxoglutarate (M00010)
- Citrate cycle, second carbon oxidation, 2-oxoglutarate => oxaloacetate (M00011)
- Pyruvate oxidation, pyruvate => acetyl-CoA (M00307)

## Related pathways
- Citrate cycle (TCA cycle); Arginine biosynthesis; Alanine, aspartate and glutamate metabolism; Glycine, serine and threonine metabolism; Cysteine and methionine metabolism; Valine, leucine and isoleucine biosynthesis; Lysine degradation; Pyruvate metabolism; Propanoate metabolism
